Threonine and Lysine Metabolism in Lactobacillus parabuchneri FAM21731
Subsystem of EMBL GEMs Lactobacillus parabuchneri FAM21731, a genome-scale metabolic model of Lactobacillus parabuchneri FAM21731. It holds 13 reactions and 15 genes.
The model file names no subsystems; reactions are grouped by the subsystem or pathway that their identifiers have in BiGG, VMH, KEGG or MetaCyc, so a group may be only a fragment of its pathway.

reaction | equation | compartment | EC | gene rule | PMID
ASPK: Aspartate kinase | L-Aspartate + ATP ⇌ 4-Phospho-L-aspartate + ADP | cytosol | 2.7.2.4 | ILQ00_RS05195 or ILQ00_RS06715 | -
ASAD: Aspartate-semialdehyde dehydrogenase | L-Aspartate 4-semialdehyde + NADP+ + Phosphate ⇌ 4-Phospho-L-aspartate + H+ + NADPH | cytosol | 1.2.1.11 | ILQ00_RS06750 | -
ATHRDHr: L-allo-threonine dehydrogenase | L-Allo-threonine + NADP+ ⇌ L-2-Amino-3-oxobutanoate + H+ + NADPH | cytosol | 1.1.1.381 | ILQ00_RS02690 or ILQ00_RS07030 | -
HSDy: Homoserine dehydrogenase (NADPH) | L-Homoserine + NADP+ ⇌ L-Aspartate 4-semialdehyde + H+ + NADPH | cytosol | 1.1.1.3 | WP_057909799.1 | -
DHDPS: Dihydrodipicolinate synthase | L-Aspartate 4-semialdehyde + Pyruvate → 2,3-Dihydrodipicolinate + H+ + 2 H2O | cytosol | - | dapA | -
DHDPRy: Dihydrodipicolinate reductase (NADPH) | 2,3-Dihydrodipicolinate + H+ + NADPH → NADP+ + 2,3,4,5-Tetrahydrodipicolinate | cytosol | 1.3.1.26 | dapB | -
THDPS: Tetrahydrodipicolinate succinylase | H2O + Succinyl-CoA + 2,3,4,5-Tetrahydrodipicolinate → CoA + N-Succinyl-2-L-amino-6-oxoheptanedioate | cytosol | 2.3.1.117 | - | -
SDPTA: Succinyldiaminopimelate transaminase | 2-Oxoglutarate + N-Succinyl-LL-2,6-diaminoheptanedioate ⇌ L-Glutamate + N-Succinyl-2-L-amino-6-oxoheptanedioate | cytosol | 2.6.1.17 | - | -
HSK: Homoserine kinase | ATP + L-Homoserine → ADP + H+ + O-Phospho-L-homoserine | cytosol | 2.7.1.39 | thrB or thrB | -
THRS: Threonine synthase | H2O + O-Phospho-L-homoserine → Phosphate + L-Threonine | cytosol | 4.2.3.1 | thrC | -
SDPDS: Succinyl-diaminopimelate desuccinylase | H2O + N-Succinyl-LL-2,6-diaminoheptanedioate → LL-2,6-Diaminoheptanedioate + Succinate | cytosol | 3.5.1.18 | pepV or WP_057910884.1 or WP_061773315.1 | -
DAPE: Diaminopimelate epimerase | LL-2,6-Diaminoheptanedioate ⇌ Meso-2,6-Diaminoheptanedioate | cytosol | 5.1.1.7 | dapF | -
DAPDC: Diaminopimelate decarboxylase | Meso-2,6-Diaminoheptanedioate + H+ → CO2 + L-Lysine | cytosol | 4.1.1.20 | lysA | -

Genes: ILQ00_RS06750, ILQ00_RS05195, ILQ00_RS06715, ILQ00_RS02690, ILQ00_RS07030, lysA, dapF, dapB, dapA, WP_057909799.1, thrB, pepV, WP_057910884.1, WP_061773315.1, thrC